2702.528 (emmamglass/bacterialvaginosis_interactions): Nicotinate and nicotinamide metabolism
Organism: Gardnerella vaginalis
13 reactions and 16 genes.
The model file names no subsystems; reactions are grouped by the subsystem or pathway that their identifiers have in BiGG, VMH, KEGG or MetaCyc, so a group may be only a fragment of its pathway.
The model names genes by KEGG entries, such as saga:M5M_19155. These are probably homologs, not this organism's own genes.

1. Quinolinate Synthase (rxn20661_c), EC 2.5.1.72
   Iminoaspartate + Glycerone-phosphate → Quinolinate + 2 H2O + Phosphate + H+  (cytosol)
   Genes: saga:M5M_19155

2. Nicotinate-Nucleotide:Pyrophosphate Phosphoribosyltransferase (Carboxylating) (rxn02402_c), EC 2.4.2.19
   H+ + PRPP + Quinolinate → CO2 + PPi + Nicotinate ribonucleotide  (cytosol)

3. Atp:Nicotinamide-Nucleotide Adenylyltransferase, Nucleus (rxn35310_c), EC 2.7.7.1, 2.7.7.18
   Nicotinate ribonucleotide + ATP → Deamido-NAD + PPi  (cytosol)
   Genes: gdj:Gdia_1083 or smf:Smon_0517 or rsn:RSPO_m01153 or clt:CM240_1495 or lmu:LBLM1_02790

4. Nad(+) Synthetase (rxn32216_c), EC 6.3.1.5, 6.3.5.1
   ATP + NH3 + Deamido-NAD → NAD + PPi + AMP + 2 H+  (cytosol)
   Genes: lrt:LRI_1653

5. Nicotinate Phosphoribosyltransferase (rxn31946_c), EC 2.4.2.11
   PPi + Nicotinate ribonucleotide ⇌ PRPP + Niacin  (cytosol)
   Genes: lru:HMPREF0538_21488 or lsn:LSA_2p00230 or aaxa:NCTC10138_01451

6. Nicotinamidase (rxn38280_c), EC 3.5.1.19, 3.5.1.4
   Nicotinamide + H2O ⇌ Niacin + NH3  (cytosol)
   Genes: top:TOPB45_0407 or tep:TepRe1_1603

7. Nicotinamide-D-ribonucleotide amidohydrolase (rxn01669_c), EC 3.5.1.42
   H2O + Nicotinamide ribonucleotide ⇌ NH3 + Nicotinate ribonucleotide  (cytosol)
   Genes: lrt:LRI_1395

8. Nicotinate D-ribonucleotide phosphohydrolase (rxn02400_c), EC 3.1.3.5
   H2O + Nicotinate ribonucleotide → Nicotinate D-ribonucleoside + Phosphate  (cytosol)
   Genes: bana:BARAN1_0251

9. Rxnbwi-19.X (rxn38696_c), EC 2.7.1.23
   ATP + NAD ⇌ NADP + ADP + H+  (cytosol)
   Genes: lor:AYI71_03575

10. Atp:Nicotinamide-Nucleotide Adenylyltransferase, Nucleus (rxn35311_c), EC 2.7.7.1, 2.7.7.18
   Nicotinamide ribonucleotide + ATP ⇌ NAD + PPi  (cytosol)
   Genes: gdj:Gdia_1083 or smf:Smon_0517 or rsn:RSPO_m01153 or clt:CM240_1495 or lmu:LBLM1_02790

11. ATP:N-ribosylnicotinamide 5'-phosphotransferase (rxn01671_c), EC 2.7.1.22
   N-Ribosylnicotinamide + ATP ⇌ ADP + H+ + Nicotinamide ribonucleotide  (cytosol)
   Genes: smf:Smon_0517

12. Nicotinamide ribonucleotide phosphohydrolase (rxn30860_c), EC 3.1.3.5
   H2O + Nicotinamide ribonucleotide ⇌ Phosphate + N-Ribosylnicotinamide  (cytosol)
   Genes: bana:BARAN1_0251

13. N-ribosylnicotinamide ribohydrolase (rxn15165_c), EC 3.2.2.-, 3.2.2.1
   H2O + N-Ribosylnicotinamide → beta-D-Ribofuranose + H+ + Nicotinamide  (cytosol)
   Genes: lfe:LAF_1704